Intracellular demand in Achromobacter xylosoxidans
Subsystem of Achromobacter xylosoxidans GCA_001299215.1 (cristalzucsd/Achromobacter_xylosoxidans), a genome-scale metabolic model of Achromobacter xylosoxidans. It holds 6 reactions.
The model file names no subsystems; reactions are grouped by the subsystem or pathway that their identifiers have in BiGG, VMH, KEGG or MetaCyc, so a group may be only a fragment of its pathway.

Boundary reactions, cytoplasm, leaves the system: S-Adenosyl-4-methylthio-2-oxobutanoate; 5'-deoxyribose; Oxamate; Aminoacetaldehyde; P-Cresol; (2R,4S)-2-methyl-2,3,3,4-tetrahydroxytetrahydrofuran.